One subsystem of Path2Models BMID000000140264, a genome-scale metabolic model of Escherichia coli O1:K1 / APEC: 19 reactions and 18 genes.
The model assigns no subsystems; reactions are grouped by the KEGG pathway of their KEGG reaction, so a group may be only a fragment of its pathway. Arrows are two-way because the pipeline did not curate directions.

reaction | equation | compartment | EC | gene rule | PMID
D-glucose-6-phosphate:NADP+ 1-oxidoreductase | H(+) + 6-O-phosphono-D-glucono-1,5-lactone + NADPH ⇌ NADP(+) + beta-D-glucose 6-phosphate(2-) | intracellular | 1.1.1.49 | APECO1_902 | -
6-phospho-D-gluconate:NADP+ 2-oxidoreductase (decarboxylating) | CO(2) + D-ribulose 5-phosphate(2-) + NADPH ⇌ 6-phosphonatooxy-D-gluconate + NADP(+) | intracellular | 1.1.1.-, 1.1.1.44 | APECO1_1126 | -
Isocitrate:NADP+ oxidoreductase (decarboxylating) | CO(2) + 2-oxoglutarate + NADPH ⇌ NADP(+) + isocitrate(3-) | intracellular | 1.1.1.42 | APECO1_218 | -
glutathione:NADP+ oxidoreductase | H(+) + glutathione disulfide(2-) + NADPH ⇌ NADP(+) + 2 glutathione | intracellular | 1.6.4.2, 1.8.1.7 | APECO1_2953 | -
glutathione:hydrogen-peroxide oxidoreductase | hydrogen peroxide + 2 glutathione ⇌ glutathione disulfide(2-) + 2 H2O | intracellular | 1.11.1.9 | APECO1_785 | -
gamma-L-glutamyl-L-cysteine:glycine ligase (ADP-forming) | H(+) + glutathione + ADP + phosphate ⇌ glycine + ATP + L-gamma-glutamyl-L-cysteinate(1-) | intracellular | 6.3.2.3 | APECO1_3574 | -
L-glutamate:L-cysteine gamma-ligase (ADP-forming) | H(+) + L-gamma-glutamyl-L-cysteinate(1-) + ADP + phosphate ⇌ ATP + L-cysteine zwitterion + L-glutamate | intracellular | 6.3.2.2 | APECO1_3833 | -
L-cysteinylglycine dipeptidase | H2O + L-cysteinylglycine ⇌ glycine + L-cysteine zwitterion | intracellular | 3.4.11.1, 3.4.11.2, 3.4.11.23, 3.4.13.-, 3.4.13.18, 3.4.13.3 | APECO1_44 or APECO1_2134 or APECO1_4001 or APECO1_1732 | -
R04951 | H2O + R-S-Cysteinylglycine ⇌ S-alkyl-L-cysteine + glycine | intracellular | 3.4.11.1, 3.4.11.2, 3.4.11.23, 3.4.13.- | APECO1_44 or APECO1_2134 or APECO1_4001 or APECO1_1732 | -
(5-Glutamyl)-peptide:amino-acid 5-glutamyltransferase | H2O + R-S-Glutathione ⇌ H(+) + R-S-Cysteinylglycine + L-glutamate | intracellular | 2.3.2.2 | APECO1_3012 | -
glutathione gamma-glutamylaminopeptidase | H2O + glutathione ⇌ L-cysteinylglycine + L-glutamate | intracellular | 2.3.2.2, 3.4.11.4, 3.4.19.13 | APECO1_3012 | -
glutathione:L-amino-acid 5-glutamyltransferase | H(+) + an L-amino acid + glutathione ⇌ 5-L-glutamyl amino acid + L-cysteinylglycine | intracellular | 2.3.2.2 | APECO1_3012 | -
RX:glutathione R-transferase | hexyl group + R-S-Glutathione ⇌ glutathione + RX | intracellular | 2.5.1.18 | APECO1_4262 or APECO1_718 | -
gamma-L-glutamyl-L-cysteinyl-glycine:spermidine ligase (ADP-forming) | H(+) + glutathionylspermidinium(2+) + ADP + phosphate ⇌ spermidine(3+) + ATP + glutathione | intracellular | 6.3.1.8, 6.3.1.9 | APECO1_3433 | -
gamma-L-glutamyl-L-cysteinyl-glycine:spermidine amidase | spermidine(3+) + glutathione ⇌ glutathionylspermidinium(2+) + H2O | intracellular | 3.5.1.-, 3.5.1.78 | APECO1_3433 | -
S-adenosylmethioninamine:putrescine 3-aminopropyltransferase | H(+) + spermidine(3+) + 5'-S-methyl-5'-thioadenosine ⇌ putrescine + S-adenosylmethioninaminium | intracellular | 2.5.1.16 | APECO1_1864 | -
S-adenosylmethioninamine:spermidine 3-aminopropyltransferase | H(+) + 5'-S-methyl-5'-thioadenosine + spermine(4+) ⇌ spermidine(3+) + S-adenosylmethioninaminium | intracellular | 2.5.1.16, 2.5.1.22 | APECO1_1864 | -
S-adenosylmethioninamine:cadaverine 3-aminopropyltransferase | H(+) + 5'-S-methyl-5'-thioadenosine + aminopropylcadaverine ⇌ S-adenosylmethioninaminium + cadaverine | intracellular | 2.5.1.16 | APECO1_1864 | -
L-ornithine carboxy-lyase (putrescine-forming) | H(+) + L-ornithinium(1+) ⇌ putrescine + CO(2) | intracellular | 4.1.1.17 | APECO1_1374 or APECO1_3536 | -

Genes: APECO1_1126, APECO1_902, APECO1_1864, APECO1_1374, APECO1_3536, APECO1_44, APECO1_2134, APECO1_4001, APECO1_1732, APECO1_3012, APECO1_785, APECO1_218, APECO1_3574, APECO1_3833, APECO1_4262, APECO1_718, APECO1_3433, APECO1_2953

Subsystem: Glutathione metabolism